Phenylobacterium-zucineum (paromita98/RECONSTRUCTION-OF-GENOME-SCALE-METABOLIC-MODEL): starch degradation V
Organism: Phenylobacterium zucineum
5 reactions.

1. alpha-D-Glucose 1-phosphate 1,6-phosphomutase, EC 5.4.2.2, 2.7.5.1
   Glucose-1-phosphate ⇌ D-glucose-6-phosphate  (cytosol)

2. D-Ribose 1,5-phosphomutase, EC 5.4.2.2, 2.7.5.1
   Ribose 1-phosphate ⇌ ribose-5-phosphate  (cytosol)

3. alpha-D-Hexose 1-phosphate 1,6-phosphomutase, EC 5.4.2.2, 2.7.5.1
   alpha-D-Hexose 1-phosphate ⇌ alpha-D-Hexose 6-phosphate  (cytosol)

4. alpha-D-glucose 1,6-phosphomutase, EC 5.4.2.2, 2.7.5.1
   Glucose-1-phosphate ⇌ beta-D-Glucose 6-phosphate  (cytosol)

5. D-Ribose 1,5-phosphomutase, EC 5.4.2.2, 2.7.5.1
   Ribose 1-phosphate ⇌ alpha-D-Ribose 5-phosphate  (cytosol)